One subsystem of FNEB6-bin-6 (celawson87/reverseEcology), a genome-scale metabolic model of an organism or community that the file does not name: 10 reactions and 11 genes.
The model file names no subsystems; reactions are grouped by the subsystem or pathway that their identifiers have in BiGG, VMH, KEGG or MetaCyc, so a group may be only a fragment of its pathway.

reaction | equation | compartment | EC | gene rule | PMID
5-methyltetrahydrofolate:NADP+ oxidoreductase | NADP + 5-Methyltetrahydrofolate ⇌ NADPH + H+ + 5-10-Methylenetetrahydrofolate | cytosol | 1.5.1.20 | FNEB6-bin-6_CDS_4743 or FNEB6-bin-6_CDS_7973 | -
5,10-methylenetetrahydrofolate:NADP+ oxidoreductase | NADP + 5-10-Methylenetetrahydrofolate ⇌ NADPH + 5-10-Methenyltetrahydrofolate | cytosol | 1.5.1.5 | FNEB6-bin-6_CDS_5862 and FNEB6-bin-6_CDS_5862 | -
5,10-Methenyltetrahydrofolate 5-hydrolase(decyclizing) | H2O + 5-10-Methenyltetrahydrofolate ⇌ H+ + 10-Formyltetrahydrofolate | cytosol | 3.5.4.9 | FNEB6-bin-6_CDS_5862 and FNEB6-bin-6_CDS_5862 | -
rxn03005 | 2 H+ + Tetrahydrofolate + N-Formyl-GAR ⇌ H2O + 5-10-Methenyltetrahydrofolate + GAR | cytosol | 2.1.2.2 | FNEB6-bin-6_CDS_6373 | -
S Aminomethyldihydrolipoylprotein 6S tetrahydrofolate aminomethyltransferase ammonia forming | H2O + 5-10-Methenyltetrahydrofolate ⇌ H+ + 5-Formyltetrahydrofolate | cytosol | 2.1.2.10 | FNEB6-bin-6_CDS_6373 | -
5-Formyltetrahydrofolate:L-glutamate N-formiminotransferase | L-Glutamate + 5-Formyltetrahydrofolate ⇌ H+ + Tetrahydrofolate + N-Formyl-L-glutamate | cytosol | 2.1.2.5 | FNEB6-bin-6_CDS_5638 | -
5,6,7,8-Tetrahydrofolate:NADP+ oxidoreductase | NADP + Tetrahydrofolate ⇌ NADPH + H+ + Dihydrofolate | cytosol | 1.5.1.3 | FNEB6-bin-6_CDS_4856 or FNEB6-bin-6_CDS_5819 or FNEB6-bin-6_CDS_7316 or FNEB6-bin-6_CDS_8625 or FNEB6-bin-6_CDS_4736 | -
Dihydrofolate:NADP+ oxidoreductase | NADP + Dihydrofolate ⇌ NADPH + H+ + Folate | cytosol | 1.5.1.3 | FNEB6-bin-6_CDS_4736 or FNEB6-bin-6_CDS_8625 or FNEB6-bin-6_CDS_7316 or FNEB6-bin-6_CDS_5819 or FNEB6-bin-6_CDS_4856 | -
5-Formyltetrahydrofolate cyclo-ligase (ADP-forming) | ATP + 5-Formyltetrahydrofolate → ADP + Phosphate + 5-10-Methenyltetrahydrofolate | cytosol | 6.3.3.2 | FNEB6-bin-6_CDS_8688 | -
5-methyltetrahydrofolate:NAD+ oxidoreductase | NAD + 5-Methyltetrahydrofolate ⇌ NADH + H+ + 5-10-Methylenetetrahydrofolate | cytosol | 1.5.1.20 | FNEB6-bin-6_CDS_4743 or FNEB6-bin-6_CDS_7973 | -

Genes: FNEB6-bin-6_CDS_4743, FNEB6-bin-6_CDS_7973, FNEB6-bin-6_CDS_5862, FNEB6-bin-6_CDS_5638, FNEB6-bin-6_CDS_8688, FNEB6-bin-6_CDS_6373, FNEB6-bin-6_CDS_4736, FNEB6-bin-6_CDS_8625, FNEB6-bin-6_CDS_7316, FNEB6-bin-6_CDS_5819, FNEB6-bin-6_CDS_4856

Subsystem: One carbon pool by folate